One subsystem of NP_bin_8_pep (JianfengLiu1/Biohydrogen_GEMs_iMeta), a genome-scale metabolic model of an organism or community that the file does not name: 3 reactions.
The model file names no subsystems; reactions are grouped by the subsystem or pathway that their identifiers have in BiGG, VMH, KEGG or MetaCyc, so a group may be only a fragment of its pathway.

reaction | equation | compartment | EC | gene rule | PMID
Phosphopantothenate-cysteine ligase | D-4'-Phosphopantothenate + CTP + L-Cysteine -> N-((R)-4-Phosphopantothenoyl)-L-cysteine + CDP + H+ + Phosphate | cytosol | 6.3.2.5 | - | -
5-hydroxybenzimidazole synthase | 5-amino-1-(5-phospho-D-ribosyl)imidazole -> 5-hydroxybenzimidazole + Formate + Ammonium + Phosphate | cytosol | - | - | -
5-hydroxybenzimidazole methyltransferase | 5-hydroxybenzimidazole + 2 S-Adenosyl-L-methionine + NADPH -> 5,6-Dimethylbenzimidazole + 2 S-Adenosyl-L-homocysteine + H2O + H+ + NADP+ | cytosol | - | - | -

Subsystem: Vitamins and Cofactor Biosynthesis